Lactobacillus plantarum strain RI-147 (Tjmoutinho/Lactobacillus): Reactions with no subsystem (part 1 of 2)
Organism: Lactiplantibacillus plantarum
280 reactions and 249 genes.

- H2O + N-Acyl-L-aspartate <=> L-Aspartate + Carboxylic acid in the cytosol. N-Acyl-L-aspartate amidohydrolase (EC 3.5.1.15), encoded by 1590_._379_._peg_._2434.
- H2O + gly-asp-L <=> Glycine + L-Aspartate in the cytosol. aminopeptidase (EC 3.4.13.18), encoded by 1590_._379_._peg_._1027 or 1590_._379_._peg_._1235.
- H2O + Gly-Phe <=> Glycine + L-Phenylalanine in the cytosol. Gly-Phe aminopeptidase (EC 3.4.11.2), encoded by 1590_._379_._peg_._1027 or 1590_._379_._peg_._1235.
- H2O + L-alanylglycine <=> Glycine + L-Alanine in the cytosol. aminopeptidase (EC 3.4.13.18), encoded by 1590_._379_._peg_._1027 or 1590_._379_._peg_._1235.
- H2O + Gly-Tyr <=> Glycine + L-Tyrosine in the cytosol. Gly-Try aminopeptidase (EC 3.4.11.2), encoded by 1590_._379_._peg_._1027 or 1590_._379_._peg_._1235.
- H2O + Gly-Gln <=> Glycine + L-Glutamine in the cytosol. aminopeptidase (EC 3.4.13.18), encoded by 1590_._379_._peg_._1027 or 1590_._379_._peg_._1235.
- H2O + Gly-Cys <=> Glycine + L-Cysteine in the cytosol. Gly-Cys aminopeptidase (EC 3.4.11.2), encoded by 1590_._379_._peg_._1027 or 1590_._379_._peg_._1235.
- H2O + gly-glu-L <=> L-Glutamate + Glycine in the cytosol. methionyl aminopeptidase, encoded by 1590_._379_._peg_._1027 or 1590_._379_._peg_._1235.
- ATP + L-Glutamate + 10-Formyltetrahydrofolate => ADP + Phosphate + H+ + 10-Formyl-THF-L-glutamate in the cytosol. 10-Formyltetrahydrofolate:L-glutamate ligase (ADP-forming) (EC 6.3.2.12, 6.3.2.17), encoded by (1590_._379_._peg_._1344 or 1590_._379_._peg_._2572) and (1590_._379_._peg_._1344 or 1590_._379_._peg_._2572).
- H2O + ala-L-glu-L <=> L-Glutamate + L-Alanine in the cytosol. methionyl aminopeptidase, encoded by 1590_._379_._peg_._1027 or 1590_._379_._peg_._1235.
- 2-Oxoglutarate + 4-Hydroxy-L-glutamate <=> L-Glutamate + 4-Hydroxy-2-oxoglutarate in the cytosol. 4-Hydroxy-L-glutamate:2-oxoglutarate aminotransferase (EC 2.6.1.23), encoded by 1590_._379_._peg_._1292 or 1590_._379_._peg_._1654 or 1590_._379_._peg_._1655 or 1590_._379_._peg_._2692 or 1590_._379_._peg_._2694 or 1590_._379_._peg_._2818 or 1590_._379_._peg_._2914.
- ATP + L-Glutamate + H+ <=> ADP + L-Glutamyl 1-phosphate in the cytosol. ATP:L-glutamate 1-phosphotransferase (EC 2.7.2.13), encoded by 1590_._379_._peg_._2329.
- 41.2914 ATP + 0.00793966 NAD + 0.00793966 NADP + 0.00793966 CoA + 0.00793966 FAD + 0.00793966 Pyridoxal phosphate + 0.00793966 S-Adenosyl-L-methionine + 0.261005 L-Glutamate + 0.00793966 Heme + 0.00793966 Mn2+ + 0.409331 Glycine + 0.00793966 Zn2+ + 0.267561 L-Alanine + 0.0424026 GTP + 0.323695 L-Lysine + 0.148326 L-Aspartate + 0.00793966 GSH + 0.00793966 Sulfate + 0.193398 L-Arginine + 0.0261242 CTP + 0.261005 L-Glutamine + 0.216753 L-Serine + 0.00793966 TPP + 0.00793966 Cu2+ + 0.113498 L-Methionine + 0.0282247 UTP + 0.00793966 Ca2+ + 0.0544956 L-Tryptophan + 0.176189 L-Phenylalanine + 41.257 H+ + 0.11104 L-Tyrosine + 0.056954 L-Cysteine + 0.00793966 Tetrahydrofolate + 0.00793966 Cl- + 0.34746 L-Leucine + 0.0149586 dATP + 0.00793966 Putrescine + 0.0819482 L-Histidine + 0.161028 L-Proline + 0.148326 L-Asparagine + 0.00793966 Co2+ + 0.307716 L-Valine + 0.186842 L-Threonine + 0.00793966 Calomide + 0.00793966 10-Formyltetrahydrofolate + 0.00793966 K+ + 0.00793966 Riboflavin + 0.0119164 dGTP + 0.00793966 Mg + 0.00793966 Spermidine + 0.270429 L-Isoleucine + 0.00793966 5-Methyltetrahydrofolate + 0.0119164 dCTP + 0.0149586 TTP + 0.00793966 Siroheme + 0.00180606 Bactoprenyl diphosphate + 0.00793966 Fe2+ + 0.00793966 fe3 + 0.00180606 tcam + 0.00793966 ACP + 0.00793966 2-Demethylmenaquinone 8 + 0.00793966 Menaquinone 8 + 0.00858713 phosphatidylethanolamine dioctadecanoyl + 0.00858713 Phosphatidylglycerol dioctadecanoyl + 0.00793966 Ubiquinone-8 + 0.00180606 Peptidoglycan polymer (n subunits) + 0.00180606 glycerol teichoic acid (n=45), linked, unsubstituted + 0.00180606 glycerol teichoic acid (n=45), linked, D-ala substituted + 0.00180606 glycerol teichoic acid (n=45), linked, glucose substituted + 0.00858713 Diisoheptadecanoylphosphatidylethanolamine + 0.00858713 Dianteisoheptadecanoylphosphatidylethanolamine + 0.00858713 Diisoheptadecanoylphosphatidylglycerol + 0.00858713 Dianteisoheptadecanoylphosphatidylglycerol + 0.00180606 Stearoyllipoteichoic acid (n=24), linked, unsubstituted + 0.00180606 Isoheptadecanoyllipoteichoic acid (n=24), linked, unsubstituted + 0.00180606 Anteisoheptadecanoyllipoteichoic acid (n=24), linked, unsubstituted + 0.00180606 Stearoyllipoteichoic acid (n=24), linked, glucose substituted + 0.00180606 Isoheptadecanoyllipoteichoic acid (n=24), linked, glucose substituted + 0.00180606 Anteisoheptadecanoyllipoteichoic acid (n=24), linked, glucose substituted + 0.00180606 Stearoyllipoteichoic acid (n=24), linked, N-acetyl-D-glucosamine + 0.00180606 Isoheptadecanoyllipoteichoic acid (n=24), linked, N-acetyl-D-glucosamine + 0.00180606 Anteisoheptadecanoyllipoteichoic acid (n=24), linked, N-acetyl-D-glucosamine + 0.00180606 Stearoyllipoteichoic acid (n=24), linked, D-alanine substituted + 0.00180606 Isoheptadecanoyllipoteichoic acid (n=24), linked, D-alanine substituted + 0.00180606 Anteisoheptadecanoyllipoteichoic acid (n=24), linked, D-alanine substituted + 0.00858713 Stearoylcardiolipin (B. subtilis) + 0.00858713 Isoheptadecanoylcardiolipin (B. subtilis) + 0.00858713 Anteisoheptadecanoylcardiolipin (B. subtilis) + Protein biosynthesis + DNA replication + RNA transcription => 45.354 H2O + 41.257 ADP + 41.2491 Phosphate + 0.184896 PPi + 0.00793966 Dimethylbenzimidazole + 0.00793966 Cobinamide + Biomass + 0.00793966 apo-ACP + 0.00722423 Peptidoglycan polymer (n-1 subunits) in the cytosol. GramPositiveBiomass auto biomass, no gene assigned.
- Prenol-45n teichoic acid-glucose substituted + Peptidoglycan polymer (n-1 subunits) <=> H+ + Undecaprenylphosphate + glycerol teichoic acid (n=45), linked, glucose substituted in the cytosol. Teichoic acid (glucose substituted) export (EC 3.6.3.40), encoded by 1590_._379_._peg_._205 and 1590_._379_._peg_._206.
- Prenol-45n teichoic acid + Peptidoglycan polymer (n-1 subunits) <=> H+ + Undecaprenylphosphate + glycerol teichoic acid (n=45), linked, unsubstituted in the cytosol. Teichoic acid (unsubstituted) export (EC 3.6.3.40), encoded by 1590_._379_._peg_._205 and 1590_._379_._peg_._206.
- Prenol-45n teichoic acid-alanine substituted + Peptidoglycan polymer (n-1 subunits) <=> H+ + Undecaprenylphosphate + glycerol teichoic acid (n=45), linked, D-ala substituted in the cytosol. Teichoic acid (D-alanine substituted) export (EC 3.6.3.40), encoded by 1590_._379_._peg_._205 and 1590_._379_._peg_._206.
- Undecaprenyl-diphospho-N-acetylmuramoyl--N-acetylglucosamine-L-ala-D-glu-meso-2-6-diaminopimeloyl-D-ala-D-ala + Peptidoglycan polymer (n-1 subunits) <=> Bactoprenyl diphosphate + Peptidoglycan polymer (n subunits) in the cytosol. Peptidoglycan subunit synthesis, encoded by 1590_._379_._peg_._2697 or 1590_._379_._peg_._3296.
- H2O + ala-L-Thr-L <=> L-Alanine + L-Threonine in the cytosol. methionyl aminopeptidase, encoded by 1590_._379_._peg_._1027 or 1590_._379_._peg_._1235.
- H2O + Ala-Gln <=> L-Alanine + L-Glutamine in the cytosol. aminopeptidase (EC 3.4.13.18), encoded by 1590_._379_._peg_._1027 or 1590_._379_._peg_._1235.
- H2O + ala-L-asp-L <=> L-Alanine + L-Aspartate in the cytosol. aminopeptidase (EC 3.4.13.18), encoded by 1590_._379_._peg_._1027 or 1590_._379_._peg_._1235.
- H2O + Ala-His <=> L-Alanine + L-Histidine in the cytosol. aminopeptidase (EC 3.4.13.18), encoded by 1590_._379_._peg_._1027 or 1590_._379_._peg_._1235.
- H2O + H+ + met-L-ala-L <=> L-Alanine + L-Methionine in the cytosol. methionyl aminopeptidase, encoded by 1590_._379_._peg_._1027 or 1590_._379_._peg_._1235.
- H2O + Gly-Met <=> Glycine + L-Methionine in the cytosol. aminopeptidase (EC 3.4.13.18), encoded by 1590_._379_._peg_._1027 or 1590_._379_._peg_._1235.
- H2O + Gly-Leu <=> Glycine + L-Leucine in the cytosol. Gly-Leu aminopeptidase (EC 3.4.11.2), encoded by 1590_._379_._peg_._1027 or 1590_._379_._peg_._1235.
- H2O + Glycodeoxycholate <=> Glycine + Deoxycholate in the cytosol. Glycodeoxycholate amidohydrolase (EC 3.5.1.24), encoded by 1590_._379_._peg_._1518.
- H2O + gly-asn-L <=> Glycine + L-Asparagine in the cytosol. methionyl aminopeptidase, encoded by 1590_._379_._peg_._1027 or 1590_._379_._peg_._1235.
- H2O + Taurodeoxycholate <=> Taurine + Deoxycholate in the cytosol. Taurodeoxycholate amidohydrolase (EC 3.5.1.24), encoded by 1590_._379_._peg_._1518.
- H2O + 2 NAD + L-Histidinol <=> 2 NADH + 3 H+ + L-Histidine in the cytosol. L-Histidinol:NAD+ oxidoreductase (EC 1.1.1.23), encoded by 1590_._379_._peg_._2479.
- ATP + L-Tyrosine + L-Cysteine + 1-deoxy-D-xylulose5-phosphate => H2O + CO2 + PPi + AMP + L-Alanine + 2 H+ + 4-Methyl-5--2-phosphoethyl-thiazole + 4-Hydroxy-benzylalcohol in the cytosol. thiazole phosphate synthesis, encoded by 1590_._379_._peg_._2149.
- Succinate + H+ + Cystathionine <=> L-Cysteine + O-Succinyl-L-homoserine in the cytosol. O-Succinyl-L-homoserine succinate-lyase (adding cysteine) (EC 2.5.1.48), encoded by 1590_._379_._peg_._1372.
- H2O + O-Acylcarnitine <=> Carboxylic acid + H+ + Carnitine in the cytosol. O-Acylcarnitine acylhydrolase (EC 3.1.1.28), encoded by 1590_._379_._peg_._2112.
- H2O + Amide <=> NH3 + Carboxylic acid in the cytosol. rxn07056 (EC 3.5.1.1, 3.5.1.12, 3.5.1.19), encoded by 1590_._379_._peg_._1082 or 1590_._379_._peg_._2470 or 1590_._379_._peg_._2746 or 1590_._379_._peg_._543.
- 24 UDP-glucose + Palmitoyllipoteichoic acid (n=24), linked, unsubstituted <=> 24 UDP + Palmitoyllipoteichoic acid (n=24), linked, glucose substituted in the cytosol. palmitoyl-lipoteichoic acid synthesis (n=24), linked, glucose substituted (EC 2.4.1.52), encoded by 1590_._379_._peg_._2606 or 1590_._379_._peg_._2825 or 1590_._379_._peg_._2826 or 1590_._379_._peg_._2827.
- CoA + Myristoyl-ACP <=> Myristoyl-CoA + ACP in the cytosol. [Acyl-carrier-protein] acetyltransferase, encoded by 1590_._379_._peg_._428.
- CoA + H+ + Octodecanoyl-ACP <=> strcoa + ACP in the cytosol. stearyl-ACP:[acyl-carrier-protein] transferase (EC 2.3.1.3), encoded by 1590_._379_._peg_._428.
- CoA + 2 H+ + 13-methyl-tetra-decanoyl-ACP <=> fa3coa + ACP in the cytosol. 13-methyl-tetra-decanoyl-ACP:[acyl-carrier-protein] transferase (EC 2.3.1.0), encoded by 1590_._379_._peg_._428.
- 2-Methylbutyryl-CoA + ACP <=> CoA + H+ + 2-methylbutyryl-ACP in the cytosol. 2-methylbutanoyl-CoA:[acyl-carrier-protein] transferase (EC 2.3.1.0), encoded by 1590_._379_._peg_._428.
- Malonyl-acyl-carrierprotein- + 2-methylbutyryl-ACP => CO2 + ACP + 4-methyl-3-oxo-hexanoyl-ACP in the cytosol. 4-methyl-3-oxo-hexanoyl-ACP:malonyl-[acyl-carrier-protein] C-acyltransferase (decarboxylating) (EC 2.3.1.0), encoded by (1590_._379_._peg_._2043 or 1590_._379_._peg_._430) and 1590_._379_._peg_._426.
- Isobutyryl-CoA + ACP <=> CoA + H+ + isobutyryl-ACP in the cytosol. 2-methylpropionyl-CoA:[acyl-carrier-protein] transferase (EC 2.3.1.0), encoded by 1590_._379_._peg_._428.
- Malonyl-acyl-carrierprotein- + isobutyryl-ACP => CO2 + ACP + 4-methyl-3-oxo-pentanoyl-ACP in the cytosol. 2-methylpropionyl-ACP:malonyl-[acyl-carrier-protein] C-acyltransferase (decarboxylating) (EC 2.3.1.0), encoded by (1590_._379_._peg_._2043 or 1590_._379_._peg_._430) and 1590_._379_._peg_._426.
- CoA + 2 H+ + 14-methyl-hexa-decanoyl-ACP <=> fa12coa + ACP in the cytosol. 14-methyl-hexa-decanoyl-ACP:[acyl-carrier-protein] transferase (EC 2.3.1.0), encoded by 1590_._379_._peg_._428.
- fa12coa + 1-anteisoheptadecanoyl-sn-glycerol 3-phosphate => CoA + H+ + 1,2-dianteisoheptadecanoyl-sn-glycerol 3-phosphate in the cytosol. anteisoheptadecanoyl-1-acylglycerol-3-phosphate O-acyltransferase (EC 2.3.1.51), no gene assigned.
- CTP + 1,2-dianteisoheptadecanoyl-sn-glycerol 3-phosphate <=> PPi + H+ + CDP-1,2-dianteisoheptadecanoylglycerol in the cytosol. anteisoheptadecanoyl-phosphatidate cytidylyltransferase (EC 2.7.7.41), encoded by 1590_._379_._peg_._654.
- Glycerol-3-phosphate + CDP-1,2-dianteisoheptadecanoylglycerol <=> CMP + Dianteisoheptadecanoylphosphatidylglycerophosphate in the cytosol. anteisoheptadecanoyl-CDPdiacylglycerol:sn-glycerol-3-phosphate 3-phosphatidyltransferase (EC 2.7.8.5), encoded by 1590_._379_._peg_._1977.
- H2O + Dianteisoheptadecanoylphosphatidylglycerophosphate => Phosphate + H+ + Dianteisoheptadecanoylphosphatidylglycerol in the cytosol. anteisoheptadecanoyl-Phosphatidylglycerophosphate phosphohydrolase (EC 3.1.3.27), no gene assigned.
- 2 Dianteisoheptadecanoylphosphatidylglycerol => Glycerol + Anteisoheptadecanoylcardiolipin (B. subtilis) in the cytosol. anteisoheptadecanoyl-cardiolipin synthase, no gene assigned.
- H2O + Glycerophosphoglycerol <=> H+ + Glycerol-3-phosphate + Glycerol in the cytosol. Glycerophosphodiester phosphodiesterase (Glycerophosphoglycerol) (EC 3.1.4.46), encoded by 1590_._379_._peg_._2461 or 1590_._379_._peg_._2842 or 1590_._379_._peg_._2993.
- Glycerol-3-phosphate + CDP-1,2-diisopentadecanoylglycerol <=> CMP + Diisopentadecanoylphosphatidylglycerophosphate in the cytosol. isopentadecanoyl-CDPdiacylglycerol:sn-glycerol-3-phosphate 3-phosphatidyltransferase (EC 2.7.8.5), encoded by 1590_._379_._peg_._1977.
- Glycerol-3-phosphate + CDP-1,2-dianteisopentadecanoylglycerol <=> CMP + Dianteisopentadecanoylphosphatidylglycerophosphate in the cytosol. anteisopentadecanoyl-CDPdiacylglycerol:sn-glycerol-3-phosphate 3-phosphatidyltransferase (EC 2.7.8.5), encoded by 1590_._379_._peg_._1977.
- Glycerol-3-phosphate + CDP-1,2-dihexadecanoylglycerol <=> CMP + Phosphatidylglycerophosphate dihexadecanoyl in the cytosol. Phosphatidylglycerol synthase (n-C16:0) (EC 2.7.8.5), encoded by 1590_._379_._peg_._1977.
- Glycerol-3-phosphate + CDP-1,2-dioctadec-11-enoylglycerol <=> CMP + Phosphatidylglycerophosphate dioctadec-11-enoyl in the cytosol. Phosphatidylglycerol synthase (n-C18:1) (EC 2.7.8.5), encoded by 1590_._379_._peg_._1977.
- Glycerol-3-phosphate + CDP-1,2-diisohexadecanoylglycerol <=> CMP + Diisohexadecanoylphosphatidylglycerophosphate in the cytosol. isohexadecanoyl-CDPdiacylglycerol:sn-glycerol-3-phosphate 3-phosphatidyltransferase (EC 2.7.8.5), encoded by 1590_._379_._peg_._1977.
- Glycerol-3-phosphate + CDP-1,2-dioctadecanoylglycerol <=> CMP + Phosphatidylglycerophosphate dioctadecanoyl in the cytosol. Phosphatidylglycerol synthase (n-C18:0) (EC 2.7.8.5), encoded by 1590_._379_._peg_._1977.
- Glycerol-3-phosphate + CDP-1,2-ditetradec-7-enoylglycerol <=> CMP + Phosphatidylglycerophosphate ditetradec-7-enoyl in the cytosol. Phosphatidylglycerol synthase (n-C14:1) (EC 2.7.8.5), encoded by 1590_._379_._peg_._1977.
- Glycerol-3-phosphate + CDP-1,2-ditetradecanoylglycerol <=> CMP + Phosphatidylglycerophosphate ditetradecanoyl in the cytosol. Phosphatidylglycerol synthase (n-C14:0) (EC 2.7.8.5), encoded by 1590_._379_._peg_._1977.
- Glycerol-3-phosphate + CDP-1,2-diisoheptadecanoylglycerol <=> CMP + Diisoheptadecanoylphosphatidylglycerophosphate in the cytosol. isoheptadecanoyl-CDPdiacylglycerol:sn-glycerol-3-phosphate 3-phosphatidyltransferase (EC 2.7.8.5), encoded by 1590_._379_._peg_._1977.
- H2O + Diisoheptadecanoylphosphatidylglycerophosphate => Phosphate + H+ + Diisoheptadecanoylphosphatidylglycerol in the cytosol. isoheptadecanoyl-Phosphatidylglycerophosphate phosphohydrolase (EC 3.1.3.27), no gene assigned.
- 2 Diisoheptadecanoylphosphatidylglycerol => Glycerol + Isoheptadecanoylcardiolipin (B. subtilis) in the cytosol. isoheptadecanoyl-cardiolipin synthase, no gene assigned.
- Glycerol-3-phosphate + CDP-1,2-diisotetradecanoylglycerol <=> CMP + Diisotetradecanoylphosphatidylglycerophosphate in the cytosol. isotetradecanoyl-CDPdiacylglycerol:sn-glycerol-3-phosphate 3-phosphatidyltransferase (EC 2.7.8.5), encoded by 1590_._379_._peg_._1977.
- Glycerol-3-phosphate + CDP-1,2-didodecanoylglycerol <=> CMP + Phosphatidylglycerophosphate didodecanoyl in the cytosol. Phosphatidylglycerol synthase (n-C12:0) (EC 2.7.8.5), encoded by 1590_._379_._peg_._1977.
- Glycerol-3-phosphate + CDP-1,2-dihexadec-9-enoylglycerol <=> CMP + Phosphatidylglycerophosphate dihexadec-9-enoyl in the cytosol. Phosphatidylglycerol synthase (n-C16:1) (EC 2.7.8.5), encoded by 1590_._379_._peg_._1977.
- Glycerol-3-phosphate + fa11coa => CoA + 1-isoheptadecanoyl-sn-glycerol 3-phosphate in the cytosol. isoheptadecanoyl-glycerol-3-phosphate O-acyltransferase (EC 2.3.1.15), no gene assigned.
- fa11coa + 1-isoheptadecanoyl-sn-glycerol 3-phosphate => CoA + H+ + 1,2-diisoheptadecanoyl-sn-glycerol 3-phosphate in the cytosol. isoheptadecanoyl-1-acylglycerol-3-phosphate O-acyltransferase (EC 2.3.1.51), no gene assigned.
- CTP + 1,2-diisoheptadecanoyl-sn-glycerol 3-phosphate <=> PPi + H+ + CDP-1,2-diisoheptadecanoylglycerol in the cytosol. isoheptadecanoyl-phosphatidate cytidylyltransferase (EC 2.7.7.41), encoded by 1590_._379_._peg_._654.
- L-Serine + CDP-1,2-diisoheptadecanoylglycerol => CMP + 2 H+ + Diisoheptadecanoylphosphatidylserine in the cytosol. isoheptadecanoyl-CDPdiacylglycerol-serine O-phosphatidyltransferase (EC 2.7.8.8), no gene assigned.
- 2 H+ + Diisoheptadecanoylphosphatidylserine => CO2 + Diisoheptadecanoylphosphatidylethanolamine in the cytosol. isoheptadecanoyl-phosphatidylserine decarboxylase (EC 4.1.1.65), no gene assigned.
- ADP + 1,2-diisoheptadecanoyl-sn-glycerol 3-phosphate => ATP + 1,2-Diisoheptadecanoyl-sn-glycerol in the cytosol. isoheptadecanoyl-Diacylglycerol kinase (EC 2.7.1.107), no gene assigned.
- UDP-glucose + 1,2-Diisoheptadecanoyl-sn-glycerol => UDP + Monoglucosyl-1,2 diisoheptadecanoylglycerol in the cytosol. isoheptadecanoyl-UDP-glucosyltransferase (monoglucosyl), no gene assigned.
- UDP-glucose + Monoglucosyl-1,2 diisoheptadecanoylglycerol => UDP + Diglucosyl-1,2 diisoheptadecanoylglycerol in the cytosol. isoheptadecanoyl-UDP-glucosyltransferase (diglucosyl), no gene assigned.
- 24 CDPglycerol + Diglucosyl-1,2 diisoheptadecanoylglycerol => 24 CMP + 24 H+ + Isoheptadecanoyllipoteichoic acid (n=24), linked, unsubstituted in the cytosol. isoheptadecanoyl-lipoteichoic acid synthesis (n=24), linked, unsubstituted (EC 2.7.8.12), no gene assigned.
- 24 UDP-glucose + Isoheptadecanoyllipoteichoic acid (n=24), linked, unsubstituted <=> 24 UDP + Isoheptadecanoyllipoteichoic acid (n=24), linked, glucose substituted in the cytosol. isoheptadecanoyl-lipoteichoic acid synthesis (n=24), linked, glucose substituted (EC 2.4.1.52), encoded by 1590_._379_._peg_._2606 or 1590_._379_._peg_._2825 or 1590_._379_._peg_._2826 or 1590_._379_._peg_._2827.
- 24 ATP + 24 D-Alanine + Isoheptadecanoyllipoteichoic acid (n=24), linked, unsubstituted => 24 PPi + 24 AMP + 48 H+ + Isoheptadecanoyllipoteichoic acid (n=24), linked, D-alanine substituted in the cytosol. isoheptadecanoyl-lipoteichoic acid synthesis (n=24), unlinked, D-alanine substituted, encoded by 1590_._379_._peg_._624.
- 24 UDP-N-acetylglucosamine + Isoheptadecanoyllipoteichoic acid (n=24), linked, unsubstituted => 24 UDP + Isoheptadecanoyllipoteichoic acid (n=24), linked, N-acetyl-D-glucosamine in the cytosol. isoheptadecanoyl-lipoteichoic acid synthesis (n=24), linked, N-acetylglucosamine substituted (EC 2.7.8.-), no gene assigned.
- Glycerol-3-phosphate + fa12coa => CoA + 1-anteisoheptadecanoyl-sn-glycerol 3-phosphate in the cytosol. anteisoheptadecanoyl-glycerol-3-phosphate O-acyltransferase (EC 2.3.1.15), no gene assigned.
- 2 H+ + Glycerol-3-phosphate + ocdca => H2O + 2-octadecanoyl-sn-glycerol 3-phosphate in the cytosol. Lysophospholipase L2 (2-acylglycerophosphotidate, n-C18:0) (EC 3.1.1.5), no gene assigned.
- H+ + ocdca + 2-octadecanoyl-sn-glycerol 3-phosphate => H2O + 1,2-dioctadecanoyl-sn-glycerol 3-phosphate in the cytosol. Phospholipase A1 (phosphatidate, n-C18:0) (periplasm) (EC 3.1.1.32), no gene assigned.
- CTP + 1,2-dioctadecanoyl-sn-glycerol 3-phosphate <=> PPi + H+ + CDP-1,2-dioctadecanoylglycerol in the cytosol. CDP-diacylglycerol synthetase (n-C18:0) (EC 2.7.7.41), encoded by 1590_._379_._peg_._654.
- ADP + 1,2-dioctadecanoyl-sn-glycerol 3-phosphate => ATP + 1,2-Diacyl-sn-glycerol dioctadecanoyl in the cytosol. diacylglycerol kinase (n-C18:0) (EC 2.7.1.107), no gene assigned.
- UDP-glucose + 1,2-Diacyl-sn-glycerol dioctadecanoyl => UDP + Monoglucosyl-1,2 distearoylglycerol in the cytosol. stearoyl-UDP-glucosyltransferase (monoglucosyl), no gene assigned.
- UDP-glucose + Monoglucosyl-1,2 distearoylglycerol => UDP + Diglucosyl-1,2 distearoylglycerol in the cytosol. stearoyl-UDP-glucosyltransferase (diglucosyl), no gene assigned.
- 24 CDPglycerol + Diglucosyl-1,2 distearoylglycerol => 24 CMP + 24 H+ + Stearoyllipoteichoic acid (n=24), linked, unsubstituted in the cytosol. stearoyl-lipoteichoic acid synthesis (n=24), linked, unsubstituted (EC 2.7.8.12), no gene assigned.
- 24 UDP-glucose + Stearoyllipoteichoic acid (n=24), linked, unsubstituted <=> 24 UDP + Stearoyllipoteichoic acid (n=24), linked, glucose substituted in the cytosol. stearoyl-lipoteichoic acid synthesis (n=24), linked, glucose substituted (EC 2.4.1.52), encoded by 1590_._379_._peg_._2606 or 1590_._379_._peg_._2825 or 1590_._379_._peg_._2826 or 1590_._379_._peg_._2827.
- 24 ATP + 24 D-Alanine + Stearoyllipoteichoic acid (n=24), linked, unsubstituted => 24 PPi + 24 AMP + 48 H+ + Stearoyllipoteichoic acid (n=24), linked, D-alanine substituted in the cytosol. stearoyl-lipoteichoic acid synthesis (n=24), unlinked, D-alanine substituted, encoded by 1590_._379_._peg_._624.
- 24 UDP-N-acetylglucosamine + Stearoyllipoteichoic acid (n=24), linked, unsubstituted => 24 UDP + Stearoyllipoteichoic acid (n=24), linked, N-acetyl-D-glucosamine in the cytosol. stearoyl-lipoteichoic acid synthesis (n=24), linked, N-acetylglucosamine substituted (EC 2.7.8.-), no gene assigned.
- L-Serine + CDP-1,2-dianteisoheptadecanoylglycerol => CMP + 2 H+ + Dianteisoheptadecanoylphosphatidylserine in the cytosol. anteisoheptadecanoyl-CDPdiacylglycerol-serine O-phosphatidyltransferase (EC 2.7.8.8), no gene assigned.
- 2 H+ + Dianteisoheptadecanoylphosphatidylserine => CO2 + Dianteisoheptadecanoylphosphatidylethanolamine in the cytosol. anteisoheptadecanoyl-phosphatidylserine decarboxylase (EC 4.1.1.65), no gene assigned.
- ADP + 1,2-dianteisoheptadecanoyl-sn-glycerol 3-phosphate => ATP + 1,2-Dianteisoheptadecanoyl-sn-glycerol in the cytosol. anteisoheptadecanoyl-Diacylglycerol kinase (EC 2.7.1.107), no gene assigned.
- UDP-glucose + 1,2-Dianteisoheptadecanoyl-sn-glycerol => UDP + Monoglucosyl-1,2 dianteisoheptadecanoylglycerol in the cytosol. anteisoheptadecanoyl-UDP-glucosyltransferase (monoglucosyl), no gene assigned.
- UDP-glucose + Monoglucosyl-1,2 dianteisoheptadecanoylglycerol => UDP + Diglucosyl-1,2 dianteisoheptadecanoylglycerol in the cytosol. anteisoheptadecanoyl-UDP-glucosyltransferase (diglucosyl), no gene assigned.
- 24 CDPglycerol + Diglucosyl-1,2 dianteisoheptadecanoylglycerol => 24 CMP + 24 H+ + Anteisoheptadecanoyllipoteichoic acid (n=24), linked, unsubstituted in the cytosol. anteisoheptadecanoyl-lipoteichoic acid synthesis (n=24), linked, unsubstituted (EC 2.7.8.12), no gene assigned.
- 24 UDP-glucose + Anteisoheptadecanoyllipoteichoic acid (n=24), linked, unsubstituted <=> 24 UDP + Anteisoheptadecanoyllipoteichoic acid (n=24), linked, glucose substituted in the cytosol. anteisoheptadecanoyl-lipoteichoic acid synthesis (n=24), linked, glucose substituted (EC 2.4.1.52), encoded by 1590_._379_._peg_._2606 or 1590_._379_._peg_._2825 or 1590_._379_._peg_._2826 or 1590_._379_._peg_._2827.
- 24 ATP + 24 D-Alanine + Anteisoheptadecanoyllipoteichoic acid (n=24), linked, unsubstituted => 24 PPi + 24 AMP + 48 H+ + Anteisoheptadecanoyllipoteichoic acid (n=24), linked, D-alanine substituted in the cytosol. anteisoheptadecanoyl-lipoteichoic acid synthesis (n=24), unlinked, D-alanine substituted, encoded by 1590_._379_._peg_._624.
- 24 UDP-N-acetylglucosamine + Anteisoheptadecanoyllipoteichoic acid (n=24), linked, unsubstituted => 24 UDP + Anteisoheptadecanoyllipoteichoic acid (n=24), linked, N-acetyl-D-glucosamine in the cytosol. anteisoheptadecanoyl-lipoteichoic acid synthesis (n=24), linked, N-acetylglucosamine substituted (EC 2.7.8.-), no gene assigned.
- CoA + 2 H+ + 12-methyl-tetra-decanoyl-ACP <=> fa4coa + ACP in the cytosol. 12-methyl-tetra-decanoyl-ACP:[acyl-carrier-protein] transferase (EC 2.3.1.0), encoded by 1590_._379_._peg_._428.
- CoA + 2 H+ + 12-methyl-tridecanoyl-ACP <=> fa1coa + ACP in the cytosol. 12-methyl-tridecanoyl-ACP:[acyl-carrier-protein] transferase (EC 2.3.1.0), encoded by 1590_._379_._peg_._428.
- CoA + 2 H+ + 15-methyl-hexa-decanoyl-ACP <=> fa11coa + ACP in the cytosol. 15-methyl-hexa-decanoyl-ACP:[acyl-carrier-protein] transferase (EC 2.3.1.0), encoded by 1590_._379_._peg_._428.
- CoA + 2 H+ + 14-methyl-pentadecanoyl-ACP <=> fa6coa + ACP in the cytosol. 14-methyl-pentadecanoyl-ACP:[acyl-carrier-protein] transferase (EC 2.3.1.0), encoded by 1590_._379_._peg_._428.
- Isovaleryl-CoA + ACP <=> CoA + H+ + isovaleryl-ACP in the cytosol. 3-methylbutanoyl-CoA:[acyl-carrier-protein] transferase (EC 2.3.1.0), encoded by 1590_._379_._peg_._428.
- Malonyl-acyl-carrierprotein- + isovaleryl-ACP => CO2 + ACP + 5-methyl-3-oxo-hexanoyl-ACP in the cytosol. 3-methylbutanoyl-ACP:malonyl-[acyl-carrier-protein] C-acyltransferase (decarboxylating) (EC 2.3.1.0), encoded by (1590_._379_._peg_._2043 or 1590_._379_._peg_._430) and 1590_._379_._peg_._426.
- NADPH + H+ + 5-methyl-3-oxo-hexanoyl-ACP => NADP + 5-methyl-3-hydroxy-hexanoyl-ACP in the cytosol. 5-methyl-3-oxo-hexanoyl-ACP:NADP+ oxidoreductase (EC 1.1.1.0), no gene assigned.
- 5-methyl-3-hydroxy-hexanoyl-ACP => H2O + 5-methyl-trans-hex-2-enoyl-ACP in the cytosol. 5-methyl-3-hydroxy-hexanoyl-ACP hydro-lyase (EC 4.2.1.0), no gene assigned.
- NADH + H+ + 5-methyl-trans-hex-2-enoyl-ACP => NAD + 5-methyl-hexanoyl-ACP in the cytosol. 5-methyl-trans-hex-2-enoyl-ACP:NAD+ oxidoreductase (A-specific) (EC 1.3.1.0), encoded by 1590_._379_._peg_._420.
- Malonyl-acyl-carrierprotein- + 5-methyl-hexanoyl-ACP => CO2 + ACP + 7-methyl-3-oxo-octanoyl-ACP in the cytosol. 5-methyl-hexanoyl-ACP:malonyl-[acyl-carrier-protein] C-acyltransferase (decarboxylating) (EC 2.3.1.0), encoded by (1590_._379_._peg_._2043 or 1590_._379_._peg_._430) and 1590_._379_._peg_._426.
- NADPH + H+ + 7-methyl-3-oxo-octanoyl-ACP => NADP + 7-methyl-3-hydroxy-octanoyl-ACP in the cytosol. 7-methyl-3-oxo-octanoyl-ACP:NADP+ oxidoreductase (EC 1.1.1.0), no gene assigned.
- 7-methyl-3-hydroxy-octanoyl-ACP => H2O + 7-methyl-trans-oct-2-enoyl-ACP in the cytosol. 7-methyl-3-hydroxy-octanoyl-ACP hydro-lyase (EC 4.2.1.0), no gene assigned.
- NADH + H+ + 7-methyl-trans-oct-2-enoyl-ACP => NAD + 7-methyl-octanoyl-ACP in the cytosol. 7-methyl-trans-oct-2-enoyl-ACP:NAD+ oxidoreductase (A-specific) (EC 1.3.1.0), encoded by 1590_._379_._peg_._420.
- Malonyl-acyl-carrierprotein- + 7-methyl-octanoyl-ACP => CO2 + ACP + 9-methyl-3-oxo-decanoyl-ACP in the cytosol. 7-methyl-octanoyl-ACP:malonyl-[acyl-carrier-protein] C-acyltransferase (decarboxylating) (EC 2.3.1.0), encoded by (1590_._379_._peg_._2043 or 1590_._379_._peg_._430) and 1590_._379_._peg_._426.
- NADPH + H+ + 9-methyl-3-oxo-decanoyl-ACP => NADP + 9-methyl-3-hydroxy-decanoyl-ACP in the cytosol. 9-methyl-3-oxo-decanoyl-ACP:NADP+ oxidoreductase (EC 1.1.1.0), no gene assigned.
- 9-methyl-3-hydroxy-decanoyl-ACP => H2O + 9-methyl-trans-dec-2-enoyl-ACP in the cytosol. 9-methyl-3-hydroxy-decanoyl-ACP hydro-lyase (EC 4.2.1.0), no gene assigned.
- NADH + H+ + 9-methyl-trans-dec-2-enoyl-ACP => NAD + 9-methyl-decanoyl-ACP in the cytosol. 9-methyl-trans-dec-2-enoyl-ACP:NAD+ oxidoreductase (A-specific) (EC 1.3.1.0), encoded by 1590_._379_._peg_._420.
- Malonyl-acyl-carrierprotein- + 9-methyl-decanoyl-ACP => CO2 + ACP + 11-methyl-3-oxo-dodecanoyl-ACP in the cytosol. 9-methyl-decanoyl-ACP:malonyl-[acyl-carrier-protein] C-acyltransferase (decarboxylating) (EC 2.3.1.0), encoded by (1590_._379_._peg_._2043 or 1590_._379_._peg_._430) and 1590_._379_._peg_._426.
- NADPH + H+ + 11-methyl-3-oxo-dodecanoyl-ACP => NADP + 11-methyl-3-hydroxy-dodecanoyl-ACP in the cytosol. 11-methyl-3-oxo-dodecanoyl-ACP:NADP+ oxidoreductase (EC 1.1.1.0), no gene assigned.
- 11-methyl-3-hydroxy-dodecanoyl-ACP => H2O + 11-methyl-trans-dodec-2-enoyl-ACP in the cytosol. 11-methyl-3-hydroxy-dodecanoyl-ACP hydro-lyase (EC 4.2.1.0), no gene assigned.
- NADH + H+ + 11-methyl-trans-dodec-2-enoyl-ACP => NAD + 11-methyl-dodecanoyl-ACP in the cytosol. 11-methyl-trans-dodec-2-enoyl-ACP:NAD+ oxidoreductase (A-specific) (EC 1.3.1.0), encoded by 1590_._379_._peg_._420.
- Malonyl-acyl-carrierprotein- + 11-methyl-dodecanoyl-ACP => CO2 + ACP + 13-methyl-3-oxo-tetra-decanoyl-ACP in the cytosol. 11-methyl-dodecanoyl-ACP:malonyl-[acyl-carrier-protein] C-acyltransferase (decarboxylating) (EC 2.3.1.0), encoded by (1590_._379_._peg_._2043 or 1590_._379_._peg_._430) and 1590_._379_._peg_._426.
- NADPH + H+ + 13-methyl-3-oxo-tetra-decanoyl-ACP => NADP + 13-methyl-3-hydroxy-tetra-decanoyl-ACP in the cytosol. 13-methyl-3-oxo-tetra-decanoyl-ACP:NADP+ oxidoreductase (EC 1.1.1.0), no gene assigned.
- 13-methyl-3-hydroxy-tetra-decanoyl-ACP => H2O + 13-methyl-trans-tetra-dec-2-enoyl-ACP in the cytosol. 13-methyl-3-hydroxy-tetra-decanoyl-ACP hydro-lyase (EC 4.2.1.0), no gene assigned.
- NADH + H+ + 13-methyl-trans-tetra-dec-2-enoyl-ACP => NAD + 13-methyl-tetra-decanoyl-ACP in the cytosol. 13-methyl-trans-tetra-dec-2-enoyl-ACP:NAD+ oxidoreductase (A-specific) (EC 1.3.1.0), encoded by 1590_._379_._peg_._420.
- Malonyl-acyl-carrierprotein- + 13-methyl-tetra-decanoyl-ACP => CO2 + ACP + 15-methyl-3-oxo-hexa-decanoyl-ACP in the cytosol. 13-methyl-tetra-decanoyl-ACP:malonyl-[acyl-carrier-protein] C-acyltransferase (decarboxylating) (EC 2.3.1.0), encoded by (1590_._379_._peg_._2043 or 1590_._379_._peg_._430) and 1590_._379_._peg_._426.
- NADPH + H+ + 15-methyl-3-oxo-hexa-decanoyl-ACP => NADP + 15-methyl-3-hydroxy-hexa-decanoyl-ACP in the cytosol. 15-methyl-3-oxo-hexa-decanoyl-ACP:NADP+ oxidoreductase (EC 1.1.1.0), no gene assigned.
- 15-methyl-3-hydroxy-hexa-decanoyl-ACP => H2O + 15-methyl-trans-hexa-dec-2-enoyl-ACP in the cytosol. 15-methyl-3-hydroxy-hexa-decanoyl-ACP hydro-lyase (EC 4.2.1.0), no gene assigned.
- NADH + H+ + 15-methyl-trans-hexa-dec-2-enoyl-ACP => NAD + 15-methyl-hexa-decanoyl-ACP in the cytosol. 15-methyl-trans-hexa-dec-2-enoyl-ACP:NAD+ oxidoreductase (A-specific) (EC 1.3.1.0), encoded by 1590_._379_._peg_._420.
- NADPH + H+ + 4-methyl-3-oxo-hexanoyl-ACP => NADP + 4-methyl-3-hydroxy-hexanoyl-ACP in the cytosol. 4-methyl-3-oxo-hexanoyl-ACP:NADP+ oxidoreductase (EC 1.1.1.0), no gene assigned.
- 4-methyl-3-hydroxy-hexanoyl-ACP => H2O + 4-methyl-trans-hex-2-enoyl-ACP in the cytosol. 4-methyl-3-hydroxy-hexanoyl-ACP hydro-lyase (EC 4.2.1.0), no gene assigned.
- NADH + H+ + 4-methyl-trans-hex-2-enoyl-ACP => NAD + 4-methyl-hexanoyl-ACP in the cytosol. 4-methyl-trans-hex-2-enoyl-ACP:NAD+ oxidoreductase (A-specific) (EC 1.3.1.0), encoded by 1590_._379_._peg_._420.
- Malonyl-acyl-carrierprotein- + 4-methyl-hexanoyl-ACP => CO2 + ACP + 6-methyl-3-oxo-octanoyl-ACP in the cytosol. 4-methyl-hexanoyl-ACP:malonyl-[acyl-carrier-protein] C-acyltransferase (decarboxylating) (EC 2.3.1.0), encoded by (1590_._379_._peg_._2043 or 1590_._379_._peg_._430) and 1590_._379_._peg_._426.
- NADPH + H+ + 6-methyl-3-oxo-octanoyl-ACP => NADP + 6-methyl-3-hydroxy-octanoyl-ACP in the cytosol. 6-methyl-3-oxo-octanoyl-ACP:NADP+ oxidoreductase (EC 1.1.1.0), no gene assigned.
- 6-methyl-3-hydroxy-octanoyl-ACP => H2O + 6-methyl-trans-oct-2-enoyl-ACP in the cytosol. 6-methyl-3-hydroxy-octanoyl-ACP hydro-lyase (EC 4.2.1.0), no gene assigned.
- NADH + H+ + 6-methyl-trans-oct-2-enoyl-ACP => NAD + 6-methyl-octanoyl-ACP in the cytosol. 6-methyl-trans-oct-2-enoyl-ACP:NAD+ oxidoreductase (A-specific) (EC 1.3.1.0), encoded by 1590_._379_._peg_._420.
- Malonyl-acyl-carrierprotein- + 6-methyl-octanoyl-ACP => CO2 + ACP + 8-methyl-3-oxo-decanoyl-ACP in the cytosol. 6-methyl-octanoyl-ACP:malonyl-[acyl-carrier-protein] C-acyltransferase (decarboxylating) (EC 2.3.1.0), encoded by (1590_._379_._peg_._2043 or 1590_._379_._peg_._430) and 1590_._379_._peg_._426.
- NADPH + H+ + 8-methyl-3-oxo-decanoyl-ACP => NADP + 8-methyl-3-hydroxy-decanoyl-ACP in the cytosol. 8-methyl-3-oxo-decanoyl-ACP:NADP+ oxidoreductase (EC 1.1.1.0), no gene assigned.
- 8-methyl-3-hydroxy-decanoyl-ACP => H2O + 8-methyl-trans-dec-2-enoyl-ACP in the cytosol. 8-methyl-3-hydroxy-decanoyl-ACP hydro-lyase (EC 4.2.1.0), no gene assigned.
- NADH + H+ + 8-methyl-trans-dec-2-enoyl-ACP => NAD + 8-methyl-decanoyl-ACP in the cytosol. 8-methyl-trans-dec-2-enoyl-ACP:NAD+ oxidoreductase (A-specific) (EC 1.3.1.0), encoded by 1590_._379_._peg_._420.
- Malonyl-acyl-carrierprotein- + 8-methyl-decanoyl-ACP => CO2 + ACP + 10-methyl-3-oxo-dodecanoyl-ACP in the cytosol. 8-methyl-decanoyl-ACP:malonyl-[acyl-carrier-protein] C-acyltransferase (decarboxylating) (EC 2.3.1.0), encoded by (1590_._379_._peg_._2043 or 1590_._379_._peg_._430) and 1590_._379_._peg_._426.
- NADPH + H+ + 10-methyl-3-oxo-dodecanoyl-ACP => NADP + 10-methyl-3-hydroxy-dodecanoyl-ACP in the cytosol. 10-methyl-3-oxo-dodecanoyl-ACP:NADP+ oxidoreductase (EC 1.1.1.0), no gene assigned.
- 10-methyl-3-hydroxy-dodecanoyl-ACP => H2O + 10-methyl-trans-dodec-2-enoyl-ACP in the cytosol. 10-methyl-3-hydroxy-dodecanoyl-ACP hydro-lyase (EC 4.2.1.0), no gene assigned.
- NADH + H+ + 10-methyl-trans-dodec-2-enoyl-ACP => NAD + 10-methyl-dodecanoyl-ACP in the cytosol. 10-methyl-trans-dodec-2-enoyl-ACP:NAD+ oxidoreductase (A-specific) (EC 1.3.1.0), encoded by 1590_._379_._peg_._420.
- Malonyl-acyl-carrierprotein- + 10-methyl-dodecanoyl-ACP => CO2 + ACP + 12-methyl-3-oxo-tetra-decanoyl-ACP in the cytosol. 10-methyl-dodecanoyl-ACP:malonyl-[acyl-carrier-protein] C-acyltransferase (decarboxylating) (EC 2.3.1.0), encoded by (1590_._379_._peg_._2043 or 1590_._379_._peg_._430) and 1590_._379_._peg_._426.